Folate biosynthesis in an organism or community that the file does not name
Subsystem of A_ory_gurobi (Anna-cell/mimeco), a genome-scale metabolic model of an organism or community that the file does not name. It holds 4 reactions and 3 genes.
The model file names no subsystems; reactions are grouped by the subsystem or pathway that their identifiers have in BiGG, VMH, KEGG or MetaCyc, so a group may be only a fragment of its pathway.

1. DACL
   4-aminobenzoate-glutamate + H2O + H+ <=> 4-Aminobenzoate + D-Glutamate  (cytosol)
   Genes: WP_089179023.1

2. Dihydropteroate synthase
   2 Amino 4 hydroxy 6 hydroxymethyl 7 8 dihydropteridine + 4-Aminobenzoate => Dihydropteroate + H2O  (cytosol)
   Genes: WP_006115635.1

3. Dihydroneopterin aldolase
   Dihydroneopterin => 2 Amino 4 hydroxy 6 hydroxymethyl 7 8 dihydropteridine + Glycolaldehyde  (cytosol)
   Genes: WP_089178342.1

4. 5,6,7,8-Tetrahydrofolate:NADP+ oxidoreductase, EC 1.5.1.3
   Folate + 2 H+ + 2 NADPH => 2 NADP+ + 5,6,7,8-Tetrahydrofolate  (cytosol)